Valine, leucine, and isoleucine metabolism in an organism or community that the file does not name
Subsystem of PV4_base (Unsaif/metabolic_modelling_advancements), a genome-scale metabolic model of an organism or community that the file does not name. It holds 21 reactions and 18 genes.
The model file names no subsystems; reactions are grouped by the subsystem or pathway that their identifiers have in BiGG, VMH, KEGG or MetaCyc, so a group may be only a fragment of its pathway.

1. 3-hydroxyisobutyryl-CoA hydrolase, EC 3.1.2.4
   H2O + (S)-3-Hydroxyisobutyryl-CoA → CoA + H+ + 3-Hydroxy-2-methylpropanoate  (cytosol)

2. 3-hydroxyisobutyrate dehydrogenase, EC 1.1.1.35
   NAD+ + 3-Hydroxy-2-methylpropanoate → H+ + NADH + (S)-Methylmalonate semialdehyde  (cytosol)
   Genes: WP_011865471.1

3. Acetolactate synthase, EC 2.2.1.6
   H+ + 2 Pyruvate → (S)-2-Acetolactate + CO2  (cytosol)
   Genes: (WP_011864095.1 and WP_011864096.1) or (WP_011865573.1 and WP_011865574.1)

4. Ketol-acid reductoisomerase (2,3-dihydroxy-3-methylbutanoate), EC 1.1.1.86
   (R)-2,3-Dihydroxy-3-methylbutanoate + NADP+ ⇌ (S)-2-Acetolactate + H+ + NADPH  (cytosol)
   Genes: WP_011864094.1

5. Acyl CoA dehydrogenase  isobutyryl CoA, EC 1.3.99.2
   O2 + 2 Isobutyryl-CoA → 2 H2O + 2 2-Methylprop-2-enoyl-CoA  (cytosol)
   Genes: WP_011866472.1

6. Dihydroxy-acid dehydratase (2,3-dihydroxy-3-methylbutanoate), EC 4.2.1.9
   (R)-2,3-Dihydroxy-3-methylbutanoate → 3-Methyl-2-oxobutanoate + H2O  (cytosol)
   Genes: WP_011864098.1 or WP_011865235.1

7. 2-isopropylmalate synthase, EC 2.3.3.13
   3-Methyl-2-oxobutanoate + Acetyl-CoA + H2O → 3-Carboxy-3-hydroxy-4-methylpentanoate + CoA + H+  (cytosol)
   Genes: WP_011867268.1

8. 2-isopropylmalate hydratase, EC 4.2.1.33
   2-Isopropylmaleate + H2O ⇌ 3-Carboxy-3-hydroxy-4-methylpentanoate  (cytosol)
   Genes: WP_011867265.1 and WP_011867266.1

9. Valine dehydrogenase, EC 1.4.1.23, 1.4.1.9
   H2O + NAD+ + L-Valine ⇌ 3-Methyl-2-oxobutanoate + H+ + NADH + Ammonium  (cytosol)
   Genes: WP_011865354.1

10. Valine transaminase, EC 2.6.1.6
   2-Oxoglutarate + L-Valine ⇌ 3-Methyl-2-oxobutanoate + L-Glutamate  (cytosol)
   Genes: WP_011864084.1 or WP_011864097.1

11. Isoleucine transaminase, EC 2.6.1.42
   2-Oxoglutarate + L-Isoleucine ⇌ (S)-3-Methyl-2-oxopentanoate + L-Glutamate  (cytosol)
   Genes: WP_011864084.1 or WP_011864097.1

12. Leucine transaminase, EC 2.6.1.67
   2-Oxoglutarate + L-Leucine ⇌ 4-Methyl-2-oxopentanoate + L-Glutamate  (cytosol)
   Genes: WP_011864084.1

13. Leucine transaminase (irreversible), EC 2.6.1.67
   4-Methyl-2-oxopentanoate + L-Glutamate → 2-Oxoglutarate + L-Leucine  (cytosol)
   Genes: WP_011864097.1

14. L leucine dehydrogenase, EC 1.4.1.9
   H2O + L-Leucine + NAD+ ⇌ 4-Methyl-2-oxopentanoate + H+ + NADH + Ammonium  (cytosol)
   Genes: WP_011865354.1

15. 3-isopropylmalate dehydrogenase, EC 1.1.1.85
   3-Carboxy-2-hydroxy-4-methylpentanoate + NAD+ → 3-Carboxy-4-methyl-2-oxopentanoate + H+ + NADH  (cytosol)
   Genes: WP_011867267.1

16. 2-Oxo-4-methyl-3-carboxypentanoate decarboxylation, EC 1.1.1.85
   3-Carboxy-4-methyl-2-oxopentanoate + H+ → 4-Methyl-2-oxopentanoate + CO2  (cytosol)
   Genes: WP_011867267.1 (can also be spontaneous)

17. 3-isopropylmalate dehydratase, EC 4.2.1.33
   3-Carboxy-2-hydroxy-4-methylpentanoate ⇌ 2-Isopropylmaleate + H2O  (cytosol)
   Genes: WP_011867265.1 and WP_011867266.1

18. L-threonine deaminase, EC 4.3.1.19
   L-Threonine → 2-Oxobutanoate + Ammonium  (cytosol)
   Genes: WP_011864099.1 or WP_011864546.1

19. 2-aceto-2-hydroxybutanoate synthase, EC 2.2.1.6
   2-Oxobutanoate + H+ + Pyruvate → (S)-2-Aceto-2-hydroxybutanoate + CO2  (cytosol)
   Genes: (WP_011864095.1 and WP_011864096.1) or (WP_011865573.1 and WP_011865574.1)

20. Ketol-acid reductoisomerase (2-Acetolactate), EC 1.1.1.86
   (S)-2-Aceto-2-hydroxybutanoate + H+ + NADPH ⇌ (R)-2,3-Dihydroxy-3-methylpentanoate + NADP+  (cytosol)
   Genes: WP_011864094.1

21. Dihydroxy-acid dehydratase (2,3-dihydroxy-3-methylpentanoate), EC 4.2.1.9
   (R)-2,3-Dihydroxy-3-methylpentanoate → (S)-3-Methyl-2-oxopentanoate + H2O  (cytosol)
   Genes: WP_011864098.1 or WP_011865235.1